AGORA2 Helicobacter pylori NQ352: N-glycan degradation
Organism: Helicobacter pylori NQ352
4 reactions and 3 genes.
Reactions are grouped by the subsystem they have in other AGORA2 strains.

1. CMP-N-acetylneuraminate:alpha-N-acetylneuraminyl-2,3-beta-D-galactoside alpha-2,8-N-acetylneuraminyltransferase
   CMP-N-acetyl-beta-neuraminate(2-) + alpha-N-acetylneuraminosyl-(2->3)-beta-D-galactosyl-(1->4)-beta-D-glucosylceramide(1-) ⇌ CMP + GD3 + H+  (cytoplasm)
   Genes: HPNQ352_RS05590

2. CMP-N-acetylneuraminate:alpha-N-acetylneuraminyl-2,3-beta-D-galactoside alpha-2,8-N-acetylneuraminyltransferase
   alpha-N-Acetylneuraminyl-2,3-beta-D-galactosyl-R + CMP-N-acetyl-beta-neuraminate(2-) ⇌ alpha-N-Acetylneuraminyl-2,8-alpha-N-acetylneuraminyl-2,3-beta-D- galactosyl-R + CMP + H+  (cytoplasm)
   Genes: HPNQ352_RS05590

3. Dolichyl-beta-D-mannosyl-phosphate dolichylphosphohydrolase
   Dolichyl phosphate D-mannose, human liver homolog + 10 H2O ⇌ dolichyl phosphate(2-) + 10 H+ + 10 D-Mannose  (cytoplasm)

4. UDP-alpha-D-galactose:D-galactosyl-(1->4)-beta-D-glucosyl-R 3-beta-galactosyltransferase
   D-Galactosyl-1,4-beta-D-glucosyl-R + UDP-D-galactose(2-) ⇌ D-Galactosyl-1,3-beta-D-galactosyl-1,4-beta-D-glucosyl-R + H+ + UDP  (cytoplasm)
   Genes: HPNQ352_RS06545 or WP_001142236.1